EMBL GEMs Porphyromonas somerae KA00683: Anaplerotic Reactions
Organism: Porphyromonas somerae KA00683
4 reactions and 3 genes.
The model file names no subsystems; reactions are grouped by the subsystem or pathway that their identifiers have in BiGG, VMH, KEGG or MetaCyc, so a group may be only a fragment of its pathway.

reaction | equation | compartment | EC | gene rule | PMID
Malic enzyme (NAD) | L-Malate + Nicotinamide adenine dinucleotide => CO2 + Nicotinamide adenine dinucleotide - reduced + Pyruvate | cytosol | 1.1.1.39 | WP_060934804.1 | -
Malic enzyme (NADP) | L-Malate + Nicotinamide adenine dinucleotide phosphate => CO2 + Nicotinamide adenine dinucleotide phosphate - reduced + Pyruvate | cytosol | 1.1.1.40 | WP_060934804.1 | -
Inorganic diphosphatase | H2O + Diphosphate => H+ + 2 Phosphate | cytosol | 3.6.1.1 | WP_060935127.1 or WP_060935405.1 | -
Inorganic triphosphatase | H2O + Inorganic triphosphate => H+ + Phosphate + Diphosphate | cytosol | 3.6.1.25 | WP_060935127.1 or WP_060935405.1 | -